Mus musculus (SchroederLabWSU/ecMMU1868-TPS): Transport, extracellular (part 17 of 37)
Organism: Mus musculus
6163 reactions and 291 genes.

- Methylmalonate [cytoplasm] + Orthophosphate [extracellular] -> Methylmalonate [extracellular] + Orthophosphate [cytoplasm]. Transport of Methylmalonate, Antiport with Phsophate, no gene assigned.
- 3 Sodium [cytoplasm] + 1.97828 prot_Q9JHI4 [cytoplasm] + Thiosulfate [cytoplasm] -> 3 Sodium [extracellular] + Thiosulfate [extracellular]. Thiosulfate transport via sodium symport (reversible), encoded by Slc13a1.
- 3 Sodium [extracellular] + 1.97828 prot_Q9JHI4 [cytoplasm] + Thiosulfate [extracellular] -> 3 Sodium [cytoplasm] + Thiosulfate [cytoplasm]. Thiosulfate transport via sodium symport, encoded by Slc13a1.
- 207.859 prot_Q8VC69 [cytoplasm] + Quinolinic Acid [extracellular] + Sulfate [cytoplasm] -> Quinolinic Acid [cytoplasm] + Sulfate [extracellular]. Transport of Quinolinic Acid, encoded by Slc22a6.
- 207.859 prot_Q8VC69 [cytoplasm] + Quinolinic Acid [cytoplasm] + Sulfate [extracellular] -> Quinolinic Acid [extracellular] + Sulfate [cytoplasm]. Transport of Quinolinic Acid (reversible), encoded by Slc22a6.
- 2 Sodium [cytoplasm] + 2.06402 prot_Q5FWX9 [cytoplasm] + Sulfate [cytoplasm] -> 2 Sodium [extracellular] + Sulfate [extracellular]. Sulfate transport via sodium symport (reversible), encoded by Slc13a4.
- Oxalate [cytoplasm] + 48.9557 prot_A0A087WS07 [cytoplasm] + 2 Sulfate [extracellular] -> Oxalate [extracellular] + 2 Sulfate [cytoplasm]. Sulfate transport via oxalate countertransport (2:1), encoded by Slc26a6.
- Adenosine Triphosphate [cytoplasm] + Water [cytoplasm] + Sulfate [cytoplasm] -> Adenosine Diphosphate [cytoplasm] + Proton [cytoplasm] + Orthophosphate [cytoplasm] + Sulfate [extracellular]. Active transport, no gene assigned.
- 2 Sodium [extracellular] + 2.06402 prot_Q5FWX9 [cytoplasm] + Sulfate [extracellular] -> 2 Sodium [cytoplasm] + Sulfate [cytoplasm]. Sulfate transport via sodium symport, encoded by Slc13a4.
- 3 Sodium [extracellular] + 1.97828 prot_Q9JHI4 [cytoplasm] + Sulfate [extracellular] -> 3 Sodium [cytoplasm] + Sulfate [cytoplasm]. Sulfate transport via sodium symport, encoded by Slc13a1.
- 2 Proton [extracellular] + 2.26878 prot_Q3UPH6 [cytoplasm] + Sulfate [extracellular] -> 2 Proton [cytoplasm] + Sulfate [cytoplasm]. Sulfate transport, extracellular, encoded by Slc26a1.
- 2 Proton [extracellular] + 0.7513 prot_Q9CVN7 [cytoplasm] + Sulfate [extracellular] -> 2 Proton [cytoplasm] + Sulfate [cytoplasm]. Sulfate transport, extracellular, encoded by Slc26a2.
- Bicarbonate [cytoplasm] + 219.294 prot_Q3UPH6 [cytoplasm] + Sulfate [extracellular] -> Bicarbonate [extracellular] + Sulfate [cytoplasm]. Zinc (Zn2+)-Iron (Fe2+) Permease (Zip), Tcdb:2.A.53.2.2, encoded by Slc26a1.
- Sodium [extracellular] + Sulfite [extracellular] -> Sodium [cytoplasm] + Sulfite [cytoplasm]. HMR 3951 (reversible), no gene assigned.
- Sodium [cytoplasm] + Sulfite [cytoplasm] -> Sodium [extracellular] + Sulfite [extracellular]. HMR 3951, no gene assigned.
- S-Glutathionyl-Ethacrynic-Acid [cytoplasm] + Mono(Glucosyluronic Acid)Bilirubin [extracellular] + Bicarbonate [cytoplasm] + 0.0234425 prot_Q8BZU3 [cytoplasm] -> S-Glutathionyl-Ethacrynic-Acid [extracellular] + Mono(Glucosyluronic Acid)Bilirubin [cytoplasm] + Bicarbonate [extracellular]. Resistance-Nodulation-Cell Division (RND) TCDB:2.A.60.1.5, encoded by Slco2b1.
- Mono(Glucosyluronic Acid)Bilirubin [cytoplasm] + 1.19245 prot_Q76M72 [cytoplasm] -> Mono(Glucosyluronic Acid)Bilirubin [extracellular]. Organic anion transporter 5 Utilized transport (reversible), encoded by Slc22a27.
- Mono(Glucosyluronic Acid)Bilirubin [extracellular] + 1.19245 prot_Q76M72 [cytoplasm] -> Mono(Glucosyluronic Acid)Bilirubin [cytoplasm]. Organic anion transporter 5 Utilized transport, encoded by Slc22a27.
- Mono(Glucosyluronic Acid)Bilirubin [cytoplasm] + 2.02422 prot_Q8VCA0 [cytoplasm] -> Mono(Glucosyluronic Acid)Bilirubin [extracellular]. Organic anion transporter 5 Utilized transport (reversible), encoded by Slc22a19.
- Mono(Glucosyluronic Acid)Bilirubin [extracellular] + 2.02422 prot_Q8VCA0 [cytoplasm] -> Mono(Glucosyluronic Acid)Bilirubin [cytoplasm]. Organic anion transporter 5 Utilized transport, encoded by Slc22a19.
- Mono(Glucosyluronic Acid)Bilirubin [cytoplasm] + 3.07788 prot_Q8VDE6 [cytoplasm] -> Mono(Glucosyluronic Acid)Bilirubin [extracellular]. Organic anion transporter 5 Utilized transport (reversible), encoded by Slc22a26.
- Mono(Glucosyluronic Acid)Bilirubin [extracellular] + 3.07788 prot_Q8VDE6 [cytoplasm] -> Mono(Glucosyluronic Acid)Bilirubin [cytoplasm]. Organic anion transporter 5 Utilized transport, encoded by Slc22a26.
- Mono(Glucosyluronic Acid)Bilirubin [cytoplasm] + 0.580549 prot_A0JNU1 [cytoplasm] -> Mono(Glucosyluronic Acid)Bilirubin [extracellular]. Organic anion transporter 5 Utilized transport (reversible), encoded by Slc22a29.
- Mono(Glucosyluronic Acid)Bilirubin [extracellular] + 0.580549 prot_A0JNU1 [cytoplasm] -> Mono(Glucosyluronic Acid)Bilirubin [cytoplasm]. Organic anion transporter 5 Utilized transport, encoded by Slc22a29.
- Mono(Glucosyluronic Acid)Bilirubin [cytoplasm] + 0.946215 prot_Q810T7 [cytoplasm] -> Mono(Glucosyluronic Acid)Bilirubin [extracellular]. Organic anion transporter 5 Utilized transport (reversible), encoded by Slc22a30.
- Mono(Glucosyluronic Acid)Bilirubin [extracellular] + 0.946215 prot_Q810T7 [cytoplasm] -> Mono(Glucosyluronic Acid)Bilirubin [cytoplasm]. Organic anion transporter 5 Utilized transport, encoded by Slc22a30.
- Mono(Glucosyluronic Acid)Bilirubin [cytoplasm] + 0.609476 prot_Q8BWE8 [cytoplasm] -> Mono(Glucosyluronic Acid)Bilirubin [extracellular]. Organic anion transporter 5 Utilized transport (reversible), encoded by Slc22a28.
- Mono(Glucosyluronic Acid)Bilirubin [extracellular] + 0.609476 prot_Q8BWE8 [cytoplasm] -> Mono(Glucosyluronic Acid)Bilirubin [cytoplasm]. Organic anion transporter 5 Utilized transport, encoded by Slc22a28.
- Chenodeoxycholate + 3'-Phosphoadenylyl Sulfate + 10.3089 prot_D3Z1W5 -> Sulfochenodeoxycholate + Proton + Adenosine 3,5-Bismonophosphate in the cytoplasm. Formation of Sulfochenodeoxycholate, encoded by Sult2a3.
- Chenodeoxycholate + 3'-Phosphoadenylyl Sulfate + 5.94536 prot_D3Z6M7 -> Sulfochenodeoxycholate + Proton + Adenosine 3,5-Bismonophosphate in the cytoplasm. Formation of Sulfochenodeoxycholate, encoded by Sult2a4.
- Chenodeoxycholate [cytoplasm] + Adenosine Triphosphate [cytoplasm] + Water [cytoplasm] + 19.746 prot_Q9JL42 [cytoplasm] -> Chenodeoxycholate [extracellular] + Adenosine Diphosphate [cytoplasm] + Proton [cytoplasm] + Orthophosphate [cytoplasm]. ATP-binding Cassette (ABC) TCDB:3.A.1.208.2, encoded by Abcc2.
- Chenodeoxycholate [extracellular] + 2 Sodium [extracellular] + 1588.62 prot_A0A8V5KH54 [cytoplasm] -> Chenodeoxycholate [cytoplasm] + 2 Sodium [cytoplasm]. Glycoside-Pentoside-Hexuronide (GPH):Cation Symporter TCDB:2.A.28.1.1, encoded by Slc10a1.
- Kynurenic Acid [cytoplasm] -> Kynurenic Acid [extracellular]. Transport of Kynurenic Acid (reversible), no gene assigned.
- Kynurenic Acid [extracellular] -> Kynurenic Acid [cytoplasm]. Transport of Kynurenic Acid, no gene assigned.
- Homovanillate [cytoplasm] -> Homovanillate [extracellular]. HMR 9652, no gene assigned.
- Glutarate [cytoplasm] -> Glutarate [extracellular]. Transport of Glutarate, Extracellular, no gene assigned.
- L-Glutamate [extracellular] + Orotate [cytoplasm] + 0.106023 prot_A0A3B2WD85 [cytoplasm] -> L-Glutamate [cytoplasm] + Orotate [extracellular]. Orotate-Glutamate Antiport (reversible), encoded by Slc22a7.
- Proton [extracellular] + Orotate [extracellular] -> Proton [cytoplasm] + Orotate [cytoplasm]. Orotic acid transport inout via proton symporter, no gene assigned.
- Orotate [cytoplasm] -> Orotate [extracellular]. Postulated transport reaction (reversible), no gene assigned.
- Orotate [extracellular] -> Orotate [cytoplasm]. Postulated transport reaction, no gene assigned.
- Chloride [extracellular] + Sodium [extracellular] + L-Proline [extracellular] + 1.2234 prot_Q6PGE7 [cytoplasm] -> Chloride [cytoplasm] + Sodium [cytoplasm] + L-Proline [cytoplasm]. HMR 9617, encoded by Slc6a7.
- Nicotinamide Adenine Dinucleotide + L-Proline + 0.420589 prot_Q8VCZ9 -> 1-Pyrroline-5-Carboxylate + 2 Proton + Nicotinamide Adenine Dinucleotide - Reduced in the cytoplasm. Proline oxidase  L proline  NAD (EC 1.5.1.2, 1.5.99.8), encoded by Prodh2.
- L-Proline [cytoplasm] + 53.0745 prot_Q8CH36 [cytoplasm] -> L-Proline [extracellular]. Transport of Proline via Pat4 (reversible), encoded by Slc36a4.
- Chloride [extracellular] + 2 Sodium [extracellular] + L-Proline [extracellular] + 0.540784 prot_Q8VDB9 [cytoplasm] + 0.204864 prot_Q9ESG4 [cytoplasm] -> Chloride [cytoplasm] + 2 Sodium [cytoplasm] + L-Proline [cytoplasm]. Transport of L-Proline by the apical IMINO amino acid transporters in kidney and intestine, encoded by Slc6a20a and Cltrn.
- Proton [cytoplasm] + L-Proline [cytoplasm] + 0.573391 prot_Q8BHK3 [cytoplasm] -> Proton [extracellular] + L-Proline [extracellular]. L proline reversible transport via proton symport (reversible), encoded by Slc36a2.
- L-Proline [extracellular] + 53.0745 prot_Q8CH36 [cytoplasm] -> L-Proline [cytoplasm]. Transport of Proline via Pat4, encoded by Slc36a4.
- Proton [cytoplasm] + L-Proline [cytoplasm] + 1.95497 prot_Q8K4D3 [cytoplasm] -> Proton [extracellular] + L-Proline [extracellular]. L proline reversible transport via proton symport (reversible), encoded by Slc36a1.
- Proton [extracellular] + L-Proline [extracellular] + 0.573391 prot_Q8BHK3 [cytoplasm] -> Proton [cytoplasm] + L-Proline [cytoplasm]. L proline reversible transport via proton symport, encoded by Slc36a2.
- 2 Sodium [cytoplasm] + L-Proline [cytoplasm] + 1.2234 prot_Q6PGE7 [cytoplasm] -> 2 Sodium [extracellular] + L-Proline [extracellular]. PROt4 LPAREN 2 RPAREN r (reversible), encoded by Slc6a7.
- Proton [extracellular] + L-Proline [extracellular] + 1.95497 prot_Q8K4D3 [cytoplasm] -> Proton [cytoplasm] + L-Proline [cytoplasm]. L proline reversible transport via proton symport, encoded by Slc36a1.
- L-Proline [cytoplasm] + 1.22443 prot_Q3UG45 [cytoplasm] + L-Serine [extracellular] -> L-Proline [extracellular] + L-Serine [cytoplasm]. Amino Acid-Polyamine-Organocation (APC) TCDB:2.A.3.8.1, encoded by Slc7a5.
- 2 Sodium [extracellular] + L-Proline [extracellular] + 1.2234 prot_Q6PGE7 [cytoplasm] -> 2 Sodium [cytoplasm] + L-Proline [cytoplasm]. PROt4 LPAREN 2 RPAREN r, encoded by Slc6a7.
- L-Proline [cytoplasm] + 1.22443 prot_Q3UG45 [cytoplasm] + L-Tryptophan [extracellular] -> L-Proline [extracellular] + L-Tryptophan [cytoplasm]. Amino Acid-Polyamine-Organocation (APC) TCDB:2.A.3.8.1, encoded by Slc7a5.
- Sodium [extracellular] + L-Proline [extracellular] + 0.00128943 prot_Q9CVZ0 [cytoplasm] -> Sodium [cytoplasm] + L-Proline [cytoplasm]. Na+/Proline-L symporter, encoded by Slc38a4.
- L-Phenylalanine [extracellular] + L-Proline [cytoplasm] + 1.22443 prot_Q3UG45 [cytoplasm] -> L-Phenylalanine [cytoplasm] + L-Proline [extracellular]. Amino Acid-Polyamine-Organocation (APC) TCDB:2.A.3.8.1, encoded by Slc7a5.
- Ornithine [extracellular] + L-Phenylalanine [cytoplasm] + 0.142818 prot_F7AUJ6 [cytoplasm] -> Ornithine [cytoplasm] + L-Phenylalanine [extracellular]. Amino Acid-Polyamine-Organocation (APC) TCDB:2.A.3.8.15, encoded by Slc7a9.
- Glycine [extracellular] + Sodium [extracellular] + Ornithine [cytoplasm] + 0.478438 prot_A0A1D5RMA4 [cytoplasm] -> Glycine [cytoplasm] + Sodium [cytoplasm] + Ornithine [extracellular]. Y+LAT2 Utilized transport, encoded by Slc7a6.
- Ornithine [extracellular] + 2.09904 prot_Q3UTL4 [cytoplasm] -> Ornithine [cytoplasm]. Ornithine transport via diffusion, encoded by Slc7a1.
- L-Alanine [extracellular] + Sodium [extracellular] + Ornithine [cytoplasm] + 0.478438 prot_A0A1D5RMA4 [cytoplasm] -> L-Alanine [cytoplasm] + Sodium [cytoplasm] + Ornithine [extracellular]. Y+LAT2 Utilized transport, encoded by Slc7a6.
- Ornithine [extracellular] + 7.86159 prot_P70423 [cytoplasm] -> Ornithine [cytoplasm]. Ornithine transport via diffusion, encoded by Slc7a3.
- L-Glutamine [extracellular] + Sodium [extracellular] + Ornithine [cytoplasm] + 0.274191 prot_A0A1D5RMA4 [cytoplasm] -> L-Glutamine [cytoplasm] + Sodium [cytoplasm] + Ornithine [extracellular]. Y+LAT2 Utilized transport, encoded by Slc7a6.
- Ornithine [extracellular] + 0.635156 prot_F7AUJ6 [cytoplasm] + L-Serine [cytoplasm] -> Ornithine [cytoplasm] + L-Serine [extracellular]. Amino Acid-Polyamine-Organocation (APC) TCDB:2.A.3.8.15, encoded by Slc7a9.
- Sodium [extracellular] + Ornithine [cytoplasm] + 0.478438 prot_A0A1D5RMA4 [cytoplasm] + L-Serine [extracellular] -> Sodium [cytoplasm] + Ornithine [extracellular] + L-Serine [cytoplasm]. Y+LAT2 Utilized transport, encoded by Slc7a6.
- Ornithine [extracellular] + 0.635156 prot_F7AUJ6 [cytoplasm] + L-Tryptophan [cytoplasm] -> Ornithine [cytoplasm] + L-Tryptophan [extracellular]. Amino Acid-Polyamine-Organocation (APC) TCDB:2.A.3.8.15, encoded by Slc7a9.
- L-Methionine [extracellular] + Sodium [extracellular] + Ornithine [cytoplasm] + 0.390777 prot_A0A1D5RMA4 [cytoplasm] -> L-Methionine [cytoplasm] + Sodium [cytoplasm] + Ornithine [extracellular]. Y+LAT2 Utilized transport, encoded by Slc7a6.
- Ornithine [extracellular] + 0.635156 prot_F7AUJ6 [cytoplasm] + L-Tyrosine [cytoplasm] -> Ornithine [cytoplasm] + L-Tyrosine [extracellular]. Amino Acid-Polyamine-Organocation (APC) TCDB:2.A.3.8.15, encoded by Slc7a9.
- Sodium [extracellular] + Ornithine [cytoplasm] + 0.478438 prot_A0A1D5RMA4 [cytoplasm] + L-Tryptophan [extracellular] -> Sodium [cytoplasm] + Ornithine [extracellular] + L-Tryptophan [cytoplasm]. Y+LAT2 Utilized transport, encoded by Slc7a6.
- Ornithine [extracellular] + L-Proline [cytoplasm] + 0.0457531 prot_F7AUJ6 [cytoplasm] -> Ornithine [cytoplasm] + L-Proline [extracellular]. Amino Acid-Polyamine-Organocation (APC) TCDB:2.A.3.8.15, encoded by Slc7a9.
- Sodium [extracellular] + Ornithine [cytoplasm] + L-Phenylalanine [extracellular] + 0.205266 prot_A0A1D5RMA4 [cytoplasm] -> Sodium [cytoplasm] + Ornithine [extracellular] + L-Phenylalanine [cytoplasm]. Y+LAT2 Utilized transport, encoded by Slc7a6.
- Ornithine [extracellular] + 0.635156 prot_F7AUJ6 [cytoplasm] + L-Valine [cytoplasm] -> Ornithine [cytoplasm] + L-Valine [extracellular]. Amino Acid-Polyamine-Organocation (APC) TCDB:2.A.3.8.15, encoded by Slc7a9.
- Sodium [extracellular] + Ornithine [cytoplasm] + 0.249061 prot_A0A1D5RMA4 [cytoplasm] + L-Tyrosine [extracellular] -> Sodium [cytoplasm] + Ornithine [extracellular] + L-Tyrosine [cytoplasm]. Y+LAT2 Utilized transport, encoded by Slc7a6.
- Ornithine [extracellular] + 0.635156 prot_F7AUJ6 [cytoplasm] + L-Threonine [cytoplasm] -> Ornithine [cytoplasm] + L-Threonine [extracellular]. Amino Acid-Polyamine-Organocation (APC) TCDB:2.A.3.8.15, encoded by Slc7a9.
- L-Cysteine [extracellular] + Sodium [extracellular] + Ornithine [cytoplasm] + 0.478438 prot_A0A1D5RMA4 [cytoplasm] -> L-Cysteine [cytoplasm] + Sodium [cytoplasm] + Ornithine [extracellular]. Y+LAT2 Utilized transport, encoded by Slc7a6.
- L-Leucine [extracellular] + Sodium [extracellular] + Ornithine [cytoplasm] + 0.477838 prot_A0A1D5RMA4 [cytoplasm] -> L-Leucine [cytoplasm] + Sodium [cytoplasm] + Ornithine [extracellular]. Y+LAT2 Utilized transport, encoded by Slc7a6.
- Sodium [extracellular] + Ornithine [cytoplasm] + L-Proline [extracellular] + 0.286707 prot_A0A1D5RMA4 [cytoplasm] -> Sodium [cytoplasm] + Ornithine [extracellular] + L-Proline [cytoplasm]. Y+LAT2 Utilized transport, encoded by Slc7a6.
- L-Proline [cytoplasm] + 1.22443 prot_Q3UG45 [cytoplasm] + L-Tyrosine [extracellular] -> L-Proline [extracellular] + L-Tyrosine [cytoplasm]. Amino Acid-Polyamine-Organocation (APC) TCDB:2.A.3.8.1, encoded by Slc7a5.
- Sodium [extracellular] + L-Proline [extracellular] + 13.9173 prot_Q8K2P7 [cytoplasm] -> Sodium [cytoplasm] + L-Proline [cytoplasm]. Na+/Proline-L symporter, encoded by Slc38a1.
- L-Proline [cytoplasm] + 1.22443 prot_Q3UG45 [cytoplasm] + L-Valine [extracellular] -> L-Proline [extracellular] + L-Valine [cytoplasm]. Amino Acid-Polyamine-Organocation (APC) TCDB:2.A.3.8.1 (reversible), encoded by Slc7a5.
- Sodium [extracellular] + L-Proline [extracellular] + 4.67027 prot_Q8CFE6 [cytoplasm] -> Sodium [cytoplasm] + L-Proline [cytoplasm]. Na+/Proline-L symporter, encoded by Slc38a2.
- L-Proline [cytoplasm] + 1.22443 prot_Q3UG45 [cytoplasm] + L-Threonine [extracellular] -> L-Proline [extracellular] + L-Threonine [cytoplasm]. Amino Acid-Polyamine-Organocation (APC) TCDB:2.A.3.8.1 (reversible), encoded by Slc7a5.
- Sodium [extracellular] + L-Proline [extracellular] + 0.495767 prot_Q3TRY2 [cytoplasm] + 0.204864 prot_Q9ESG4 [cytoplasm] -> Sodium [cytoplasm] + L-Proline [cytoplasm]. Na+/Proline-L symporter, encoded by Slc6a19 and Cltrn.
- L-Alanine [extracellular] + Sodium [extracellular] + L-Proline [cytoplasm] + 0.286707 prot_A0A1D5RMA4 [cytoplasm] -> L-Alanine [cytoplasm] + Sodium [cytoplasm] + L-Proline [extracellular]. Y+LAT2 Utilized transport, encoded by Slc7a6.
- Sodium [extracellular] + L-Proline [extracellular] + 0.776617 prot_C7ECU2 [cytoplasm] + 0.521467 prot_Q3TRY2 [cytoplasm] -> Sodium [cytoplasm] + L-Proline [cytoplasm]. Na+/Proline-L symporter, encoded by Slc6a19 and Ace2.
- Sodium [extracellular] + L-Proline [cytoplasm] + 0.286707 prot_A0A1D5RMA4 [cytoplasm] + L-Serine [extracellular] -> Sodium [cytoplasm] + L-Proline [extracellular] + L-Serine [cytoplasm]. Y+LAT2 Utilized transport, encoded by Slc7a6.
- L-Proline [extracellular] + 1.22443 prot_Q3UG45 [cytoplasm] + L-Tryptophan [cytoplasm] -> L-Proline [cytoplasm] + L-Tryptophan [extracellular]. Amino Acid-Polyamine-Organocation (APC) TCDB:2.A.3.8.1 (reversible), encoded by Slc7a5.
- L-Methionine [extracellular] + Sodium [extracellular] + L-Proline [cytoplasm] + 0.286707 prot_A0A1D5RMA4 [cytoplasm] -> L-Methionine [cytoplasm] + Sodium [cytoplasm] + L-Proline [extracellular]. Y+LAT2 Utilized transport, encoded by Slc7a6.
- L-Proline [extracellular] + 1.22443 prot_Q3UG45 [cytoplasm] + L-Tyrosine [cytoplasm] -> L-Proline [cytoplasm] + L-Tyrosine [extracellular]. Amino Acid-Polyamine-Organocation (APC) TCDB:2.A.3.8.1 (reversible), encoded by Slc7a5.
- Sodium [extracellular] + L-Proline [cytoplasm] + 0.286707 prot_A0A1D5RMA4 [cytoplasm] + L-Tryptophan [extracellular] -> Sodium [cytoplasm] + L-Proline [extracellular] + L-Tryptophan [cytoplasm]. Y+LAT2 Utilized transport, encoded by Slc7a6.
- L-Proline [extracellular] + 1.22443 prot_Q3UG45 [cytoplasm] + L-Valine [cytoplasm] -> L-Proline [cytoplasm] + L-Valine [extracellular]. Amino Acid-Polyamine-Organocation (APC) TCDB:2.A.3.8.1, encoded by Slc7a5.
- Sodium [extracellular] + L-Phenylalanine [extracellular] + L-Proline [cytoplasm] + 0.205266 prot_A0A1D5RMA4 [cytoplasm] -> Sodium [cytoplasm] + L-Phenylalanine [cytoplasm] + L-Proline [extracellular]. Y+LAT2 Utilized transport, encoded by Slc7a6.
- L-Proline [extracellular] + 1.22443 prot_Q3UG45 [cytoplasm] + L-Threonine [cytoplasm] -> L-Proline [cytoplasm] + L-Threonine [extracellular]. Amino Acid-Polyamine-Organocation (APC) TCDB:2.A.3.8.1, encoded by Slc7a5.
- Sodium [extracellular] + L-Proline [cytoplasm] + 0.249061 prot_A0A1D5RMA4 [cytoplasm] + L-Tyrosine [extracellular] -> Sodium [cytoplasm] + L-Proline [extracellular] + L-Tyrosine [cytoplasm]. Y+LAT2 Utilized transport, encoded by Slc7a6.
- Sodium [extracellular] + L-Proline [extracellular] + 0.286707 prot_A0A1D5RMA4 [cytoplasm] + L-Serine [cytoplasm] -> Sodium [cytoplasm] + L-Proline [cytoplasm] + L-Serine [extracellular]. Y+LAT2 Utilized transport, encoded by Slc7a6.
- L-Leucine [extracellular] + Sodium [extracellular] + L-Proline [cytoplasm] + 0.286707 prot_A0A1D5RMA4 [cytoplasm] -> L-Leucine [cytoplasm] + Sodium [cytoplasm] + L-Proline [extracellular]. Y+LAT2 Utilized transport, encoded by Slc7a6.
- Sodium [extracellular] + L-Proline [extracellular] + 0.286707 prot_A0A1D5RMA4 [cytoplasm] + L-Tryptophan [cytoplasm] -> Sodium [cytoplasm] + L-Proline [cytoplasm] + L-Tryptophan [extracellular]. Y+LAT2 Utilized transport, encoded by Slc7a6.
- Sodium [extracellular] + L-Proline [cytoplasm] + 0.286707 prot_A0A1D5RMA4 [cytoplasm] + L-Valine [extracellular] -> Sodium [cytoplasm] + L-Proline [extracellular] + L-Valine [cytoplasm]. Y+LAT2 Utilized transport, encoded by Slc7a6.
- Sodium [extracellular] + L-Proline [extracellular] + 0.249061 prot_A0A1D5RMA4 [cytoplasm] + L-Tyrosine [cytoplasm] -> Sodium [cytoplasm] + L-Proline [cytoplasm] + L-Tyrosine [extracellular]. Y+LAT2 Utilized transport, encoded by Slc7a6.
- Sodium [extracellular] + L-Proline [cytoplasm] + 0.286707 prot_A0A1D5RMA4 [cytoplasm] + L-Threonine [extracellular] -> Sodium [cytoplasm] + L-Proline [extracellular] + L-Threonine [cytoplasm]. Y+LAT2 Utilized transport, encoded by Slc7a6.
- Sodium [extracellular] + L-Proline [extracellular] + 0.286707 prot_A0A1D5RMA4 [cytoplasm] + L-Valine [cytoplasm] -> Sodium [cytoplasm] + L-Proline [cytoplasm] + L-Valine [extracellular]. Y+LAT2 Utilized transport, encoded by Slc7a6.
- Sodium [extracellular] + 8.20304 prot_Q9JMA9 [cytoplasm] + L-Valine [extracellular] -> Sodium [cytoplasm] + L-Valine [cytoplasm]. L-valine transport in via sodium symport, encoded by Slc6a14.
- 14.436 prot_Q8BSM7 [cytoplasm] + L-Valine [cytoplasm] -> L-Valine [extracellular]. L-valine transport via diffusion (extracellular to cytosol) (reversible), encoded by Slc43a1.
- Sodium [extracellular] + 1.75875 prot_Q3TRY2 [cytoplasm] + 0.72676 prot_Q9ESG4 [cytoplasm] + L-Valine [extracellular] -> Sodium [cytoplasm] + L-Valine [cytoplasm]. L-valine transport in via sodium symport, encoded by Slc6a19 and Cltrn.
- 601.205 prot_Q5ND23 [cytoplasm] + L-Valine [cytoplasm] -> L-Valine [extracellular]. L-valine transport via diffusion (extracellular to cytosol) (reversible), encoded by Slc43a2.
- Sodium [extracellular] + 2.61929 prot_C7ECU2 [cytoplasm] + 1.75875 prot_Q3TRY2 [cytoplasm] + L-Valine [extracellular] -> Sodium [cytoplasm] + L-Valine [cytoplasm]. L-valine transport in via sodium symport, encoded by Slc6a19 and Ace2.
- 21.7498 prot_Q3UG45 [cytoplasm] + L-Serine [extracellular] + L-Valine [cytoplasm] -> L-Serine [cytoplasm] + L-Valine [extracellular]. Amino Acid-Polyamine-Organocation (APC) TCDB:2.A.3.8.1, encoded by Slc7a5.
- 21.7498 prot_Q3UG45 [cytoplasm] + L-Serine [cytoplasm] + L-Valine [extracellular] -> L-Serine [extracellular] + L-Valine [cytoplasm]. Amino Acid-Polyamine-Organocation (APC) TCDB:2.A.3.8.1 (reversible), encoded by Slc7a5.
- Sodium [extracellular] + 6.44298 prot_Q9JMA9 [cytoplasm] + L-Serine [extracellular] -> Sodium [cytoplasm] + L-Serine [cytoplasm]. L-serine via sodium symport, encoded by Slc6a14.
- 21.7498 prot_Q3UG45 [cytoplasm] + L-Serine [cytoplasm] + L-Threonine [extracellular] -> L-Serine [extracellular] + L-Threonine [cytoplasm]. Amino Acid-Polyamine-Organocation (APC) TCDB:2.A.3.8.1 (reversible), encoded by Slc7a5.
- Sodium [extracellular] + 5.63752 prot_Q8CFE6 [cytoplasm] + L-Serine [extracellular] -> Sodium [cytoplasm] + L-Serine [cytoplasm]. L-serine via sodium symport, encoded by Slc38a2.
- Sodium [extracellular] + 0.555858 prot_A0A1D5RMA4 [cytoplasm] + L-Serine [cytoplasm] + L-Tryptophan [extracellular] -> Sodium [cytoplasm] + L-Serine [extracellular] + L-Tryptophan [cytoplasm]. Y+LAT2 Utilized transport, encoded by Slc7a6.
- Sodium [extracellular] + 0.0111894 prot_Q9CVZ0 [cytoplasm] + L-Serine [extracellular] -> Sodium [cytoplasm] + L-Serine [cytoplasm]. L-serine via sodium symport, encoded by Slc38a4.
- Sodium [extracellular] + L-Phenylalanine [extracellular] + 0.205266 prot_A0A1D5RMA4 [cytoplasm] + L-Serine [cytoplasm] -> Sodium [cytoplasm] + L-Phenylalanine [cytoplasm] + L-Serine [extracellular]. Y+LAT2 Utilized transport, encoded by Slc7a6.
- Sodium [extracellular] + 2.45259 prot_Q3TRY2 [cytoplasm] + 1.01347 prot_Q9ESG4 [cytoplasm] + L-Serine [extracellular] -> Sodium [cytoplasm] + L-Serine [cytoplasm]. L-serine via sodium symport, encoded by Slc6a19 and Cltrn.
- Sodium [extracellular] + 0.249061 prot_A0A1D5RMA4 [cytoplasm] + L-Serine [cytoplasm] + L-Tyrosine [extracellular] -> Sodium [cytoplasm] + L-Serine [extracellular] + L-Tyrosine [cytoplasm]. Y+LAT2 Utilized transport, encoded by Slc7a6.
- Sodium [extracellular] + 3.20397 prot_C7ECU2 [cytoplasm] + 2.15134 prot_Q3TRY2 [cytoplasm] + L-Serine [extracellular] -> Sodium [cytoplasm] + L-Serine [cytoplasm]. L-serine via sodium symport, encoded by Slc6a19 and Ace2.
- Sodium [extracellular] + 0.645374 prot_A0A1D5RMA4 [cytoplasm] + L-Serine [cytoplasm] + L-Valine [extracellular] -> Sodium [cytoplasm] + L-Serine [extracellular] + L-Valine [cytoplasm]. Y+LAT2 Utilized transport, encoded by Slc7a6.
- Proton [cytoplasm] + 2 Sodium [extracellular] + 16.1394 prot_Q3U1J0 [cytoplasm] + L-Serine [extracellular] -> Proton [extracellular] + 2 Sodium [cytoplasm] + L-Serine [cytoplasm]. Serine transport (Na, H coupled), encoded by Slc38a5.
- 7.66029 prot_Q8BSM7 [cytoplasm] + L-Serine [cytoplasm] -> L-Serine [extracellular]. Major Facilitator(MFS) TCDB:2.A.1.44.1 (reversible), encoded by Slc43a1.
- 13.2496 prot_Q3UG45 [cytoplasm] + L-Serine [extracellular] + L-Tyrosine [cytoplasm] -> L-Serine [cytoplasm] + L-Tyrosine [extracellular]. Amino Acid-Polyamine-Organocation (APC) TCDB:2.A.3.8.1, encoded by Slc7a5.
- Chloride [extracellular] + 2 Sodium [extracellular] + 2.72033 prot_Q9JMA9 [cytoplasm] + L-Tyrosine [extracellular] -> Chloride [cytoplasm] + 2 Sodium [cytoplasm] + L-Tyrosine [cytoplasm]. Transport of L-Tyrosine into the intestinal cells by ATB0 transporter, encoded by Slc6a14.
- 2.13251 prot_Q3U9N9 [cytoplasm] + L-Tyrosine [cytoplasm] -> L-Tyrosine [extracellular]. L-tyrosine transport (reversible), encoded by Slc16a10.
- Chloride [extracellular] + Sodium [extracellular] + 0.457557 prot_O88576 [cytoplasm] + 0.165696 prot_Q9ESG4 [cytoplasm] + L-Tyrosine [extracellular] -> Chloride [cytoplasm] + Sodium [cytoplasm] + L-Tyrosine [cytoplasm]. Tyrosine Transport by B0At3, encoded by Slc6a18 and Cltrn.
- 13.2496 prot_Q3UG45 [cytoplasm] + L-Tryptophan [extracellular] + L-Tyrosine [cytoplasm] -> L-Tryptophan [cytoplasm] + L-Tyrosine [extracellular]. Amino Acid-Polyamine-Organocation (APC) TCDB:2.A.3.8.1, encoded by Slc7a5.
- 13.2496 prot_Q3UG45 [cytoplasm] + L-Tryptophan [cytoplasm] + L-Tyrosine [extracellular] -> L-Tryptophan [extracellular] + L-Tyrosine [cytoplasm]. Amino Acid-Polyamine-Organocation (APC) TCDB:2.A.3.8.1 (reversible), encoded by Slc7a5.
- Sodium [extracellular] + 1.86546 prot_C7ECU2 [cytoplasm] + 1.25258 prot_Q3TRY2 [cytoplasm] + L-Tryptophan [extracellular] -> Sodium [cytoplasm] + L-Tryptophan [cytoplasm]. L-tryptophan transport in via sodium symport, encoded by Slc6a19 and Ace2.
- 55.5778 prot_Q3UG45 [cytoplasm] + L-Tryptophan [cytoplasm] + L-Valine [extracellular] -> L-Tryptophan [extracellular] + L-Valine [cytoplasm]. Amino Acid-Polyamine-Organocation (APC) TCDB:2.A.3.8.1 (reversible), encoded by Slc7a5.
- 85.7585 prot_Q8CH36 [cytoplasm] + L-Tryptophan [extracellular] -> L-Tryptophan [cytoplasm]. L-tryptophan transport, encoded by Slc36a4.
- 55.5778 prot_Q3UG45 [cytoplasm] + L-Threonine [extracellular] + L-Tryptophan [cytoplasm] -> L-Threonine [cytoplasm] + L-Tryptophan [extracellular]. Amino Acid-Polyamine-Organocation (APC) TCDB:2.A.3.8.1 (reversible), encoded by Slc7a5.
- 55.5778 prot_Q3UG45 [cytoplasm] + L-Threonine [cytoplasm] + L-Tryptophan [extracellular] -> L-Threonine [extracellular] + L-Tryptophan [cytoplasm]. Amino Acid-Polyamine-Organocation (APC) TCDB:2.A.3.8.1, encoded by Slc7a5.
- Sodium [extracellular] + 7.77169 prot_Q9JMA9 [cytoplasm] + L-Threonine [extracellular] -> Sodium [cytoplasm] + L-Threonine [cytoplasm]. L-threonine  via sodium symport, encoded by Slc6a14.
- 13.2496 prot_Q3UG45 [cytoplasm] + L-Threonine [cytoplasm] + L-Tyrosine [extracellular] -> L-Threonine [extracellular] + L-Tyrosine [cytoplasm]. Amino Acid-Polyamine-Organocation (APC) TCDB:2.A.3.8.1, encoded by Slc7a5.
- Sodium [extracellular] + 32.4637 prot_Q8K2P7 [cytoplasm] + L-Threonine [extracellular] -> Sodium [cytoplasm] + L-Threonine [cytoplasm]. L-threonine  via sodium symport, encoded by Slc38a1.
- 112.39 prot_Q3UG45 [cytoplasm] + L-Threonine [cytoplasm] + L-Valine [extracellular] -> L-Threonine [extracellular] + L-Valine [cytoplasm]. Amino Acid-Polyamine-Organocation (APC) TCDB:2.A.3.8.1, encoded by Slc7a5.
- Sodium [extracellular] + 9.90078 prot_Q8CFE6 [cytoplasm] + L-Threonine [extracellular] -> Sodium [cytoplasm] + L-Threonine [cytoplasm]. L-threonine  via sodium symport, encoded by Slc38a2.
- Glycine [extracellular] + Sodium [extracellular] + 0.688825 prot_A0A1D5RMA4 [cytoplasm] + L-Threonine [cytoplasm] -> Glycine [cytoplasm] + Sodium [cytoplasm] + L-Threonine [extracellular]. Y+LAT2 Utilized transport, encoded by Slc7a6.
- Sodium [extracellular] + 1.45054 prot_Q3TRY2 [cytoplasm] + 0.5994 prot_Q9ESG4 [cytoplasm] + L-Threonine [extracellular] -> Sodium [cytoplasm] + L-Threonine [cytoplasm]. L-threonine  via sodium symport, encoded by Slc6a19 and Cltrn.
- L-Methionine [extracellular] + Sodium [extracellular] + 0.390777 prot_A0A1D5RMA4 [cytoplasm] + L-Threonine [cytoplasm] -> L-Methionine [cytoplasm] + Sodium [cytoplasm] + L-Threonine [extracellular]. Y+LAT2 Utilized transport, encoded by Slc7a6.
- Sodium [extracellular] + 2.16028 prot_C7ECU2 [cytoplasm] + 1.45054 prot_Q3TRY2 [cytoplasm] + L-Threonine [extracellular] -> Sodium [cytoplasm] + L-Threonine [cytoplasm]. L-threonine  via sodium symport, encoded by Slc6a19 and Ace2.
- Sodium [extracellular] + 0.555858 prot_A0A1D5RMA4 [cytoplasm] + L-Threonine [cytoplasm] + L-Tryptophan [extracellular] -> Sodium [cytoplasm] + L-Threonine [extracellular] + L-Tryptophan [cytoplasm]. Y+LAT2 Utilized transport, encoded by Slc7a6.
- 13.2496 prot_Q3UG45 [cytoplasm] + L-Threonine [extracellular] + L-Tyrosine [cytoplasm] -> L-Threonine [cytoplasm] + L-Tyrosine [extracellular]. Amino Acid-Polyamine-Organocation (APC) TCDB:2.A.3.8.1 (reversible), encoded by Slc7a5.
- Sodium [extracellular] + L-Phenylalanine [extracellular] + 0.205266 prot_A0A1D5RMA4 [cytoplasm] + L-Threonine [cytoplasm] -> Sodium [cytoplasm] + L-Phenylalanine [cytoplasm] + L-Threonine [extracellular]. Y+LAT2 Utilized transport, encoded by Slc7a6.
- 112.39 prot_Q3UG45 [cytoplasm] + L-Threonine [extracellular] + L-Valine [cytoplasm] -> L-Threonine [cytoplasm] + L-Valine [extracellular]. Amino Acid-Polyamine-Organocation (APC) TCDB:2.A.3.8.1 (reversible), encoded by Slc7a5.
- Sodium [extracellular] + 0.249061 prot_A0A1D5RMA4 [cytoplasm] + L-Threonine [cytoplasm] + L-Tyrosine [extracellular] -> Sodium [cytoplasm] + L-Threonine [extracellular] + L-Tyrosine [cytoplasm]. Y+LAT2 Utilized transport, encoded by Slc7a6.
- Sodium [extracellular] + 0.555858 prot_A0A1D5RMA4 [cytoplasm] + L-Threonine [extracellular] + L-Tryptophan [cytoplasm] -> Sodium [cytoplasm] + L-Threonine [cytoplasm] + L-Tryptophan [extracellular]. Y+LAT2 Utilized transport, encoded by Slc7a6.
- L-Leucine [extracellular] + Sodium [extracellular] + 0.477838 prot_A0A1D5RMA4 [cytoplasm] + L-Threonine [cytoplasm] -> L-Leucine [cytoplasm] + Sodium [cytoplasm] + L-Threonine [extracellular]. Y+LAT2 Utilized transport, encoded by Slc7a6.
- Sodium [extracellular] + 0.249061 prot_A0A1D5RMA4 [cytoplasm] + L-Threonine [extracellular] + L-Tyrosine [cytoplasm] -> Sodium [cytoplasm] + L-Threonine [cytoplasm] + L-Tyrosine [extracellular]. Y+LAT2 Utilized transport, encoded by Slc7a6.
- Sodium [extracellular] + L-Proline [extracellular] + 0.286707 prot_A0A1D5RMA4 [cytoplasm] + L-Threonine [cytoplasm] -> Sodium [cytoplasm] + L-Proline [cytoplasm] + L-Threonine [extracellular]. Y+LAT2 Utilized transport, encoded by Slc7a6.
- Sodium [extracellular] + 0.676414 prot_A0A1D5RMA4 [cytoplasm] + L-Threonine [extracellular] + L-Valine [cytoplasm] -> Sodium [cytoplasm] + L-Threonine [cytoplasm] + L-Valine [extracellular]. Y+LAT2 Utilized transport, encoded by Slc7a6.
- Sodium [extracellular] + 0.676414 prot_A0A1D5RMA4 [cytoplasm] + L-Threonine [cytoplasm] + L-Valine [extracellular] -> Sodium [cytoplasm] + L-Threonine [extracellular] + L-Valine [cytoplasm]. Y+LAT2 Utilized transport, encoded by Slc7a6.
- L-Arginine [cytoplasm] + Sodium [extracellular] + 0.24205 prot_A0A1D5RMA4 [cytoplasm] + L-Threonine [extracellular] -> L-Arginine [extracellular] + Sodium [cytoplasm] + L-Threonine [cytoplasm]. Y+LAT2 Utilized transport, encoded by Slc7a6.
- 18.9184 prot_Q8BSM7 [cytoplasm] + L-Threonine [cytoplasm] -> L-Threonine [extracellular]. Major Facilitator(MFS) TCDB:2.A.1.44.1 (reversible), encoded by Slc43a1.
- Sodium [extracellular] + Ornithine [cytoplasm] + 0.478438 prot_A0A1D5RMA4 [cytoplasm] + L-Threonine [extracellular] -> Sodium [cytoplasm] + Ornithine [extracellular] + L-Threonine [cytoplasm]. Y+LAT2 Utilized transport, encoded by Slc7a6.
- 18.9184 prot_Q8BSM7 [cytoplasm] + L-Threonine [extracellular] -> L-Threonine [cytoplasm]. Major Facilitator(MFS) TCDB:2.A.1.44.1, encoded by Slc43a1.
- 55.5778 prot_Q3UG45 [cytoplasm] + L-Tryptophan [extracellular] + L-Valine [cytoplasm] -> L-Tryptophan [cytoplasm] + L-Valine [extracellular]. Amino Acid-Polyamine-Organocation (APC) TCDB:2.A.3.8.1, encoded by Slc7a5.
- L-Alanine [extracellular] + Sodium [extracellular] + 0.555858 prot_A0A1D5RMA4 [cytoplasm] + L-Tryptophan [cytoplasm] -> L-Alanine [cytoplasm] + Sodium [cytoplasm] + L-Tryptophan [extracellular]. Y+LAT2 Utilized transport, encoded by Slc7a6.
- 5.02261 prot_Q3U9N9 [cytoplasm] + L-Tryptophan [extracellular] -> L-Tryptophan [cytoplasm]. L-tryptophan transport, encoded by Slc16a10.
- Sodium [extracellular] + 0.555858 prot_A0A1D5RMA4 [cytoplasm] + L-Serine [extracellular] + L-Tryptophan [cytoplasm] -> Sodium [cytoplasm] + L-Serine [cytoplasm] + L-Tryptophan [extracellular]. Y+LAT2 Utilized transport, encoded by Slc7a6.
- Sodium [extracellular] + 0.249061 prot_A0A1D5RMA4 [cytoplasm] + L-Tryptophan [extracellular] + L-Tyrosine [cytoplasm] -> Sodium [cytoplasm] + L-Tryptophan [cytoplasm] + L-Tyrosine [extracellular]. Y+LAT2 Utilized transport, encoded by Slc7a6.
- Sodium [extracellular] + L-Phenylalanine [extracellular] + 0.205266 prot_A0A1D5RMA4 [cytoplasm] + L-Tryptophan [cytoplasm] -> Sodium [cytoplasm] + L-Phenylalanine [cytoplasm] + L-Tryptophan [extracellular]. Y+LAT2 Utilized transport, encoded by Slc7a6.
- Sodium [extracellular] + 0.555858 prot_A0A1D5RMA4 [cytoplasm] + L-Tryptophan [extracellular] + L-Valine [cytoplasm] -> Sodium [cytoplasm] + L-Tryptophan [cytoplasm] + L-Valine [extracellular]. Y+LAT2 Utilized transport, encoded by Slc7a6.
- Sodium [extracellular] + 0.249061 prot_A0A1D5RMA4 [cytoplasm] + L-Tryptophan [cytoplasm] + L-Tyrosine [extracellular] -> Sodium [cytoplasm] + L-Tryptophan [extracellular] + L-Tyrosine [cytoplasm]. Y+LAT2 Utilized transport, encoded by Slc7a6.
- 13.2496 prot_Q3UG45 [cytoplasm] + L-Tyrosine [cytoplasm] + L-Valine [extracellular] -> L-Tyrosine [extracellular] + L-Valine [cytoplasm]. Amino Acid-Polyamine-Organocation (APC) TCDB:2.A.3.8.1 (reversible), encoded by Slc7a5.
- 2.13251 prot_Q3U9N9 [cytoplasm] + L-Tyrosine [extracellular] -> L-Tyrosine [cytoplasm]. L-tyrosine transport, encoded by Slc16a10.
- L-Alanine [extracellular] + Sodium [extracellular] + 0.249061 prot_A0A1D5RMA4 [cytoplasm] + L-Tyrosine [cytoplasm] -> L-Alanine [cytoplasm] + Sodium [cytoplasm] + L-Tyrosine [extracellular]. Y+LAT2 Utilized transport, encoded by Slc7a6.
- Sodium [extracellular] + 2.72033 prot_Q9JMA9 [cytoplasm] + L-Tyrosine [extracellular] -> Sodium [cytoplasm] + L-Tyrosine [cytoplasm]. L-tyrosine transport in via sodium symport, encoded by Slc6a14.
- Sodium [extracellular] + 0.249061 prot_A0A1D5RMA4 [cytoplasm] + L-Serine [extracellular] + L-Tyrosine [cytoplasm] -> Sodium [cytoplasm] + L-Serine [cytoplasm] + L-Tyrosine [extracellular]. Y+LAT2 Utilized transport, encoded by Slc7a6.
- Sodium [extracellular] + 0.916161 prot_Q3TRY2 [cytoplasm] + 0.378581 prot_Q9ESG4 [cytoplasm] + L-Tyrosine [extracellular] -> Sodium [cytoplasm] + L-Tyrosine [cytoplasm]. L-tyrosine transport in via sodium symport, encoded by Slc6a19 and Cltrn.
- L-Methionine [extracellular] + Sodium [extracellular] + 0.249061 prot_A0A1D5RMA4 [cytoplasm] + L-Tyrosine [cytoplasm] -> L-Methionine [cytoplasm] + Sodium [cytoplasm] + L-Tyrosine [extracellular]. Y+LAT2 Utilized transport, encoded by Slc7a6.
- Sodium [extracellular] + 1.36443 prot_C7ECU2 [cytoplasm] + 0.916161 prot_Q3TRY2 [cytoplasm] + L-Tyrosine [extracellular] -> Sodium [cytoplasm] + L-Tyrosine [cytoplasm]. L-tyrosine transport in via sodium symport, encoded by Slc6a19 and Ace2.
- Sodium [extracellular] + L-Phenylalanine [extracellular] + 0.205266 prot_A0A1D5RMA4 [cytoplasm] + L-Tyrosine [cytoplasm] -> Sodium [cytoplasm] + L-Phenylalanine [cytoplasm] + L-Tyrosine [extracellular]. Y+LAT2 Utilized transport, encoded by Slc7a6.
- 13.2496 prot_Q3UG45 [cytoplasm] + L-Tyrosine [extracellular] + L-Valine [cytoplasm] -> L-Tyrosine [cytoplasm] + L-Valine [extracellular]. Amino Acid-Polyamine-Organocation (APC) TCDB:2.A.3.8.1, encoded by Slc7a5.
- L-Leucine [extracellular] + Sodium [extracellular] + 0.249061 prot_A0A1D5RMA4 [cytoplasm] + L-Tyrosine [cytoplasm] -> L-Leucine [cytoplasm] + Sodium [cytoplasm] + L-Tyrosine [extracellular]. Y+LAT2 Utilized transport, encoded by Slc7a6.